Exchange and demand reactions in an organism or community that the file does not name
Subsystem of S86_minglc_871_04-11-2021 (andreas-wagner-uzh/community-assembly-2022), a genome-scale metabolic model of an organism or community that the file does not name. It holds 315 reactions.

Boundary reactions, extracellular space, leaves the system: g3ps; Glucuronate; kdo2-lipid iva; D-Lactate; progly; 3'-CMP; octanoate; Succinate; Pyruvate; Acetaldehyde; malttr; hacolipa; acolipa; glyc3p; ttdca; din; udpacgal; gtp; for; chol; 3amp; glcr; no; 3gmp; gal; idon-L; fald; 3ump; tyr-L; trp-L; D-Malate; acmum; tyrp; tre; adn; cit; csn; fuc-L; arab-L; pppn; ins; udpgal; g3pi; galctn-L; dca; tma; butso3; so2; ddca; cgly; LalaDgluMdapDala; manglyc; adocbl; malthx; ala-L; gly; gthrd; fecrm; xyl-D; fe3; maltpt; no3; so3; cys-D; melib; lipa_cold; skm; feenter; asn-L; cytd; xylu-L; fe3dhbzs; feoxam; udpg; oxam; ptrc; thm; dgmp; ac; peamn; duri; cpgn; 4hba; acac; cys-L; uacgam; gmp; glyc; 3hcinnm; gam6p; his-L; eca4colipa; h2o2; etoh; gua; ade; ump; 23cump; sulfac; rib-D; acgam; 12ppd-R; nac; xmp; 12ppd-S; cbl1; 3hpppn; colipa; 4-hydroxy-5-methyl-3(2H)-furanone; gam; cpgn-un; metsox-S-L; dump; ser-D; cu; 2,5-Diaminopentanoate; tmao; thrp; halipa; fruur; gln-L; glyb; no2; 23cgmp; pro-L; acnam; hdca; n2o; lys-L; akg; hxan; frulys; ile-L; uri; mso3; pacald; lipa; lac-L; man6p; 23dappa; 26dap-M; glyald; taur; 23ccmp; enlipa; pnto-R; dimp; fe3hox; dtmp; glyc2p.

Boundary reactions, extracellular space, leaves the system: gdp; psclys; 2ddglcn; dms; nmn; ppt; mnl; Sorbitol; 5dglcn; alltn; acser; 34dhpac; hxa; tym; tartr-L; inost; g3pg; 14glucan; alaala; but; cmp; ppa; enter; ser-L; f6p; galct-D; anhgm; xtsn; etha; aacald; asp-L; ura; dAMP; fe3dcit; 4abut; metsox-R-L; rmn; 15dap; xan; dopa; glyclt; 23camp; fru; ocdcea; ocdca; galur; pser-L; dcyt; thr-L; hdcea; malt; fe3hox-un; tcynt; gal1p; hom-L; met-D; indole; r5p; g1p; dha; thym; g3pc; sucr; ttdcea; dgsn; lyx-L; acgam1p; orot; galctn-D; cyan; met-L; ppal; cynt; thymd; dad-2; isetac; Fumarate; tsul; leu-L; ethso3; h2s; LalaDgluMdap; gal-bD; ascb-L; pheme; imp; val-L; gsn; ala-B; glu-L; arg-L; dmso; all-D; amp; minohp; urea; acmana; arbtn; arbtn; g3pe; h2; dcmp; fecrm-un; Glycerate; 5'-deoxyribose; acgal; feoxam-un; galt; maltttr; lcts; agm; ala-D; glcn; mmet; spmd; glcur1p; udpglcur; g6p; acgal1p; phe-L; man; mal-L; 4hoxpacd; 3-Hydroxypropanoate; C01013; 5-Methylthio-D-ribose; C03089; L-alanine-D-glutamate; L-alanine-L-glutamate; Arbutin; C06186; Aerobactin; Biotin; C00120; N,N'-diacetylchitobiose; C01674; Core oligosaccharide lipid A diphosphate; fe3hox-un; feoxam-un; L-Galactonate; C15930; Lipoate; C00725; Methanol; C00132; metsox_S__L_e; L-Methionine Sulfoxide; Pyridoxamine; C00534; Pyridoxal; C00250; Pyridoxine; C00314; Quinate; C00296; D-tartrate; C02107.

Boundary reactions, extracellular space, both ways: mg2; o2; cu2; so4; glc-D; pi; h2o; ca2; co2; mobd; Chloride; fe2; mn2; ni2; zn2; cobalt2; k; h; nh4; Chloride; C00698.

Boundary reactions, cytosol, leaves the system: (2R,4S)-2-methyl-2,3,3,4-tetrahydroxytetrahydrofuran; amob.